One subsystem of SRR9275144.asm1 (Gibbons-Lab/2021_microbiome_course_data), a genome-scale metabolic model of an organism or community that the file does not name: 7 reactions and 5 genes.
The model file names no subsystems; reactions are grouped by the subsystem or pathway that their identifiers have in BiGG, VMH, KEGG or MetaCyc, so a group may be only a fragment of its pathway.

1. Adenosylcobinamide-phosphate synthase, EC 6.3.1.10
   Adenosyl-cobyric acid + 1-Aminopropan-2-ol + ATP → Adenosyl cobinamide + ADP + H+ + Phosphate  (cytosol)
   Genes: k141_109_13 or (k141_109_13 and k141_53_74)

2. Adenosylcobinamide-phosphate synthase, EC 6.3.1.10
   Adenosyl-cobyric acid + D-1-Aminopropan-2-ol O-phosphate + ATP → Adenosyl cobinamide phosphate + ADP + H+ + Phosphate  (cytosol)
   Genes: k141_109_13 or (k141_109_13 and k141_53_74)

3. Hydroxymethylpyrimidine kinase (CTP)
   4-Amino-5-hydroxymethyl-2-methylpyrimidine + CTP → 4-Amino-2-methyl-5-phosphomethylpyrimidine + CDP + H+  (cytosol)
   Genes: k141_50_26

4. Hydroxymethylpyrimidine kinase (UTP)
   4-Amino-5-hydroxymethyl-2-methylpyrimidine + UTP → 4-Amino-2-methyl-5-phosphomethylpyrimidine + H+ + UDP  (cytosol)
   Genes: k141_50_26

5. Hydroxymethylpyrimidine kinase (GTP)
   4-Amino-5-hydroxymethyl-2-methylpyrimidine + GTP → 4-Amino-2-methyl-5-phosphomethylpyrimidine + GDP + H+  (cytosol)
   Genes: k141_50_26

6. 5,10-methylenetetrahydrofolate reductase (FADH2), EC 1.7.99.5
   Flavin adenine dinucleotide reduced + H+ + 5,10-Methylenetetrahydrofolate → 5-Methyltetrahydrofolate + Flavin adenine dinucleotide oxidized  (cytosol)
   Genes: k141_107_65

7. Phosphopantothenate-cysteine ligase, EC 6.3.2.5
   D-4'-Phosphopantothenate + CTP + L-Cysteine → N-((R)-4-Phosphopantothenoyl)-L-cysteine + CDP + H+ + Phosphate  (cytosol)
   Genes: k141_79_67

Genes: k141_109_13, k141_53_74, k141_50_26, k141_107_65, k141_79_67

Subsystem: Vitamins and Cofactor Biosynthesis